# Biosynthesis of secondary metabolites - Macrobrachium rosenbergii (giant freshwater prawn) (part 2 of 2)
KEGG pathway mrj01110
Organism: Macrobrachium rosenbergii (giant freshwater prawn) (Eukaryotes > Animals > other Arthropods > Crustaceans)
Genes are placed on KEGG's reference pathway by orthology. The organism may not use every step.
Only part of this genome's gene assignments is listed here.

## Further reactions
  1,2-Diacyl-sn-glycerol <=> Phosphatidate. ATP + 1,2-Diacyl-sn-glycerol <=> ADP + Phosphatidate (R02240, EC 2.7.1.107). Catalysed by diacylglycerol kinase (ATP): Dgkepsilon (136830139), 136847832, 136855033, Dgk (136855916).
  Links Triacylglycerol and 1,2-Diacyl-sn-glycerol. Triacylglycerol + CoA <=> 1,2-Diacyl-sn-glycerol + Acyl-CoA (R02251, EC 2.3.1.20). Catalysed by diacylglycerol O-acyltransferase 1: mdy (136850754).
  Phosphatidylcholine <=> (9Z,12Z,15Z)-Octadecatrienoic acid. Phosphatidylcholine + H2O <=> 1-Acyl-sn-glycero-3-phosphocholine + (9Z,12Z,15Z)-Octadecatrienoic acid (R07859, EC 3.1.1.4). Catalysed by secretory phospholipase A2: 136834878, 136835282, 136838512, 136846752, 136855715; cytosolic phospholipase A2: 136843192; calcium-independent phospholipase A2: 136848126, 136856350.
  Phosphatidylethanolamine <=> 1,2-Diacyl-sn-glycerol. Phosphatidylethanolamine + H2O <=> 1,2-Diacyl-sn-glycerol + Ethanolamine phosphate (R02052, EC 3.1.4.62). Catalysed by sphingomyelin synthase / ceramide phosphoethanolamine synthase / phosphatidylethanolamine phospholipase C: 136845048; ceramide phosphoethanolamine synthase / phosphatidylethanolamine phospholipase C: 136828334.
  Phosphatidylethanolamine <=> 1,2-Diacyl-sn-glycerol. CDP-ethanolamine + 1,2-Diacyl-sn-glycerol <=> CMP + Phosphatidylethanolamine (R02057, EC 2.7.8.1). Catalysed by ethanolaminephosphotransferase: 136836569, bbc (136848746).
  Phosphatidylserine <=> Phosphatidylethanolamine. Phosphatidylethanolamine + L-Serine <=> Phosphatidylserine + Ethanolamine (R07376, EC 2.7.8.29). Catalysed by phosphatidylserine synthase 2: 136827958.
  ADP <=> ATP. ATP + NDP <=> ADP + Nucleoside triphosphate (R00331, EC 2.7.4.6). Catalysed by nucleoside-diphosphate kinase: nmdyn-D7 (136836738).
  L-Ornithine <=> L-Glutamate 5-semialdehyde. L-Ornithine + 2-Oxoglutarate <=> L-Glutamate 5-semialdehyde + L-Glutamate (R00667, EC 2.6.1.13). Catalysed by ornithine--oxo-acid transaminase: Oat (136844402).
  L-Glutamate 5-semialdehyde <=> L-Glutamyl 5-phosphate. L-Glutamate 5-semialdehyde + Orthophosphate + NADP+ <=> L-Glutamyl 5-phosphate + NADPH + H+ (R03313, EC 1.2.1.41). Catalysed by delta-1-pyrroline-5-carboxylate synthetase: P5CS.
  L-Ornithine <=> Putrescine. L-Ornithine <=> Putrescine + CO2 (R00670, EC 4.1.1.17). Catalysed by ornithine decarboxylase: 136846729, 136851369.
  S-Adenosylmethioninamine + Putrescine <=> Spermidine. S-Adenosylmethioninamine + Putrescine <=> 5'-Methylthioadenosine + Spermidine (R01920, EC 2.5.1.16). Catalysed by spermidine synthase: SpdS (136831542).
  sn-Glycerol 3-phosphate <=> Glycerone phosphate. sn-Glycerol 3-phosphate + NAD+ <=> Glycerone phosphate + NADH + H+ (R00842, EC 1.1.1.8). Catalysed by glycerol-3-phosphate dehydrogenase (NAD+): Gpdh1 (136842714).
  sn-Glycerol 3-phosphate <=> Glycerone phosphate. sn-Glycerol 3-phosphate + FAD <=> Glycerone phosphate + FADH2 (R00848, EC 1.1.5.3). Catalysed by glycerol-3-phosphate dehydrogenase: 136840884.
  sn-Glycerol 3-phosphate <=> 1-Acyl-sn-glycerol 3-phosphate. sn-Glycerol 3-phosphate + Acyl-CoA <=> 1-Acyl-sn-glycerol 3-phosphate + CoA (R00851, EC 2.3.1.15). Catalysed by glycerol-3-phosphate O-acyltransferase 1/2: mino (136846182); glycerol-3-phosphate O-acyltransferase 3/4: 136851423, 136851597, Gpat4 (136854509).
  D-Ribulose 5-phosphate <=> D-Xylulose 5-phosphate (R01529, EC 5.1.3.1). Catalysed by ribulose-phosphate 3-epimerase: Rpe (136840152).
  4-Hydroxy-3-polyprenylbenzoate <=> 3,4-Dihydroxy-5-polyprenylbenzoate. 4-Hydroxy-3-polyprenylbenzoate + 2 Reduced [2Fe-2S] ferredoxin + Oxygen + 2 H+ <=> 3,4-Dihydroxy-5-polyprenylbenzoate + 2 Oxidized [2Fe-2S] ferredoxin + H2O (R08770, EC 1.14.15.45). Catalysed by 4-hydroxy-3-polyprenylbenzoate 5-hydroxylase / 2-methoxy-6-polyprenylphenol 4-hydroxylase: Coq6 (136836052).
  3,4-Dihydroxy-5-polyprenylbenzoate <=> 3-Methoxy-4-hydroxy-5-polyprenylbenzoate. 3,4-Dihydroxy-5-polyprenylbenzoate + S-Adenosyl-L-methionine <=> 3-Methoxy-4-hydroxy-5-polyprenylbenzoate + S-Adenosyl-L-homocysteine (R08771, EC 2.1.1.114). Catalysed by polyprenyldihydroxybenzoate methyltransferase / 3-demethylubiquinol 3-O-methyltransferase: Coq3 (136853470).
  3-Methoxy-4-hydroxy-5-polyprenylbenzoate <=> 2-Polyprenyl-6-methoxyphenol. 3-Methoxy-4-hydroxy-5-polyprenylbenzoate <=> 2-Polyprenyl-6-methoxyphenol + CO2 (R08772, EC 4.1.1.130). Catalysed by 4-hydroxy-3-methoxy-5-polyprenylbenzoate decarboxylase: Coq4 (136826705).
  2-Polyprenyl-6-methoxyphenol <=> 2-Polyprenyl-6-methoxy-1,4-benzoquinone. 2-Polyprenyl-6-methoxyphenol + Oxygen <=> 2-Polyprenyl-6-methoxy-1,4-benzoquinone + H2O (R08773, EC 1.14.13.-). Catalysed by 4-hydroxy-3-polyprenylbenzoate 5-hydroxylase / 2-methoxy-6-polyprenylphenol 4-hydroxylase: Coq6.
  2-Polyprenyl-6-methoxy-1,4-benzoquinone <=> 2-Polyprenyl-3-methyl-6-methoxy-1,4-benzoquinone. 2-Polyprenyl-6-methoxy-1,4-benzoquinone + S-Adenosyl-L-methionine <=> 2-Polyprenyl-3-methyl-6-methoxy-1,4-benzoquinone + S-Adenosyl-L-homocysteine (R08774). Catalysed by 2-methoxy-6-polyprenyl-1,4-benzoquinol methylase: 136832077.
  2-Polyprenyl-3-methyl-5-hydroxy-6-methoxy-1,4-benzoquinone <=> Ubiquinone. 2-Polyprenyl-3-methyl-5-hydroxy-6-methoxy-1,4-benzoquinone + S-Adenosyl-L-methionine <=> Ubiquinone + S-Adenosyl-L-homocysteine (R08781, EC 2.1.1.64). Catalysed by polyprenyldihydroxybenzoate methyltransferase / 3-demethylubiquinol 3-O-methyltransferase: Coq3.
  2-Polyprenyl-3-methyl-6-methoxy-1,4-benzoquinone <=> 2-Polyprenyl-3-methyl-5-hydroxy-6-methoxy-1,4-benzoquinone. 2-Polyprenyl-3-methyl-6-methoxy-1,4-benzoquinone + NADH + Oxygen <=> 2-Polyprenyl-3-methyl-5-hydroxy-6-methoxy-1,4-benzoquinone + NAD+ + H2O (R13408, EC 1.14.13.253). Catalysed by 3-demethoxyubiquinone 3-hydroxylase (NADH): Coq7 (136826304).
  D-Fructose 6-phosphate <=> D-Fructose 1,6-bisphosphate. ATP + D-Fructose 6-phosphate <=> ADP + D-Fructose 1,6-bisphosphate (R00756, EC 2.7.1.11). Catalysed by 6-phosphofructokinase 1: Pfk (136837502).
  D-Fructose 1,6-bisphosphate <=> Glycerone phosphate + D-Glyceraldehyde 3-phosphate (R01068, EC 4.1.2.13). Catalysed by fructose-bisphosphate aldolase, class I: 136852567, 136853393, 136853401.
  D-Glyceraldehyde 3-phosphate <=> Glycerone phosphate (R01015, EC 5.3.1.1). Catalysed by triosephosphate isomerase (TIM): 136832817, 136832818, 136835591, 136840066.
  D-Glyceraldehyde 3-phosphate <=> 3-Phospho-D-glyceroyl phosphate. D-Glyceraldehyde 3-phosphate + Orthophosphate + NAD+ <=> 3-Phospho-D-glyceroyl phosphate + NADH + H+ (R01061, EC 1.2.1.12). Catalysed by glyceraldehyde 3-phosphate dehydrogenase (phosphorylating): 136851725.
  D-Glyceraldehyde 3-phosphate + D-Fructose 6-phosphate <=> D-Erythrose 4-phosphate + D-Xylulose 5-phosphate. D-Fructose 6-phosphate + D-Glyceraldehyde 3-phosphate <=> D-Erythrose 4-phosphate + D-Xylulose 5-phosphate (R01067, EC 2.2.1.1). Catalysed by transketolase: 136855114.
  D-Glyceraldehyde 3-phosphate + Sedoheptulose 7-phosphate <=> D-Xylulose 5-phosphate + D-Ribose 5-phosphate. Sedoheptulose 7-phosphate + D-Glyceraldehyde 3-phosphate <=> D-Ribose 5-phosphate + D-Xylulose 5-phosphate (R01641, EC 2.2.1.1). Catalysed by transketolase: 136855114.
  D-Ribose 5-phosphate <=> 5-Phospho-alpha-D-ribose 1-diphosphate. ATP + D-Ribose 5-phosphate <=> AMP + 5-Phospho-alpha-D-ribose 1-diphosphate (R01049, EC 2.7.6.1). Catalysed by ribose-phosphate pyrophosphokinase: Prps (136844935).
  D-Ribose 5-phosphate <=> D-Ribulose 5-phosphate (R01056, EC 5.3.1.6). Catalysed by ribose 5-phosphate isomerase A: Rpi (136848138).
  D-Glyceraldehyde 3-phosphate + Sedoheptulose 7-phosphate <=> D-Erythrose 4-phosphate + D-Fructose 6-phosphate. Sedoheptulose 7-phosphate + D-Glyceraldehyde 3-phosphate <=> D-Erythrose 4-phosphate + D-Fructose 6-phosphate (R08575, EC 2.2.1.2). Catalysed by transaldolase: Taldo (136844870).
  D-Fructose 6-phosphate <=> D-Fructose 1,6-bisphosphate. D-Fructose 1,6-bisphosphate + H2O <=> D-Fructose 6-phosphate + Orthophosphate (R00762, EC 3.1.3.11). Catalysed by fructose-1,6-bisphosphatase I: fbp (136839245), 136851284.
  L-2-Aminoadipate <=> 2-Oxoadipate. L-2-Aminoadipate + 2-Oxoglutarate <=> 2-Oxoadipate + L-Glutamate (R01939, EC 2.6.1.39). Catalysed by kynurenine/2-aminoadipate aminotransferase: 136831256, 136842905, 136847075, 136847192, 136848132.
  2-Oxoadipate <=> Glutaryl-CoA. 2-Oxoadipate + CoA + NAD+ <=> Glutaryl-CoA + CO2 + NADH + H+ (R01933, EC 1.2.1.-). Catalysed by dihydrolipoyl dehydrogenase: 136847264; 2-oxoglutarate dehydrogenase E2 component (dihydrolipoamide succinyltransferase): 136849194; 2-oxoadipate dehydrogenase E1 component: 136833663.
  Glutaryl-CoA <=> Crotonoyl-CoA. Glutaryl-CoA + Electron-transferring flavoprotein <=> Crotonoyl-CoA + Reduced electron-transferring flavoprotein + CO2 (R02488, EC 1.3.8.6). Catalysed by glutaryl-CoA dehydrogenase: 136829386.
  L-2-Aminoadipate 6-semialdehyde <=> N6-(L-1,3-Dicarboxypropyl)-L-lysine. N6-(L-1,3-Dicarboxypropyl)-L-lysine + NAD+ + H2O <=> L-Glutamate + L-2-Aminoadipate 6-semialdehyde + NADH + H+ (R02313, EC 1.5.1.9). Catalysed by alpha-aminoadipic semialdehyde synthase: LKRSDH (136849009).
  N6-(L-1,3-Dicarboxypropyl)-L-lysine <=> L-Lysine. N6-(L-1,3-Dicarboxypropyl)-L-lysine + NADP+ + H2O <=> L-Lysine + 2-Oxoglutarate + NADPH + H+ (R00716, EC 1.5.1.8). Catalysed by alpha-aminoadipic semialdehyde synthase: LKRSDH.
  L-2-Aminoadipate <=> L-2-Aminoadipate 6-semialdehyde. L-2-Aminoadipate 6-semialdehyde + NAD+ + H2O <=> L-2-Aminoadipate + NADH + H+ (R03102, EC 1.2.1.31). Catalysed by aldehyde dehydrogenase family 7 member A1: Aldh7A1.
  L-2-Aminoadipate <=> L-2-Aminoadipate 6-semialdehyde. L-2-Aminoadipate 6-semialdehyde + NADP+ + H2O <=> L-2-Aminoadipate + NADPH + H+ (R03103, EC 1.2.1.31). Catalysed by aldehyde dehydrogenase family 7 member A1: Aldh7A1.
  Cephalosporin C <=> (7R)-7-(5-Carboxy-5-oxopentanoyl)aminocephalosporinate. Cephalosporin C + H2O + Oxygen <=> (7R)-7-(5-Carboxy-5-oxopentanoyl)aminocephalosporinate + Ammonia + Hydrogen peroxide (R07400, EC 1.4.3.3). Catalysed by D-amino-acid oxidase: Daao2 (136828337).
  S-Adenosyl-L-methionine <=> S-Adenosylmethioninamine. S-Adenosyl-L-methionine + H+ <=> S-Adenosylmethioninamine + CO2 (R00178, EC 4.1.1.50). Catalysed by S-adenosylmethionine decarboxylase: SamDC (136841533).
  L-Arginine <=> Urea + L-Ornithine. L-Arginine + H2O <=> L-Ornithine + Urea (R00551, EC 3.5.3.1). Catalysed by arginase: 136831545.
  L-Arginine <=> L-Citrulline. 2 L-Arginine + 4 Oxygen + 3 NADPH + 3 H+ <=> 2 Nitric oxide + 2 L-Citrulline + 3 NADP+ + 4 H2O (R00557, EC 1.14.13.39). Catalysed by nitric-oxide synthase, brain: Nos (136839537), 136846015, 136846021, 136846024.
  Propanoyl-CoA <=> (S)-Methylmalonyl-CoA. ATP + Propanoyl-CoA + HCO3- <=> ADP + Orthophosphate + (S)-Methylmalonyl-CoA (R01859, EC 6.4.1.3). Catalysed by propionyl-CoA carboxylase alpha subunit: 136843480; propionyl-CoA carboxylase beta subunit: 136845346.
  Isocitrate <=> 2-Oxoglutarate. Isocitrate + NAD+ <=> 2-Oxoglutarate + CO2 + NADH + H+ (R00709, EC 1.1.1.41). Catalysed by isocitrate dehydrogenase (NAD+): Idh3a (136836058), Idh3g (136850670), Idh3b (136853362).
  Isocitrate <=> Oxalosuccinate. Isocitrate + NADP+ <=> Oxalosuccinate + NADPH + H+ (R01899, EC 1.1.1.42). Catalysed by isocitrate dehydrogenase: Idh (136828442), 136852597.
  Oxalosuccinate <=> 2-Oxoglutarate. Oxalosuccinate <=> 2-Oxoglutarate + CO2 (R00268, EC 1.1.1.42). Catalysed by isocitrate dehydrogenase: Idh, 136852597.
  (S)-Malate <=> Fumarate. (S)-Malate <=> Fumarate + H2O (R01082, EC 4.2.1.2). Catalysed by fumarate hydratase, class II: 136845954.
  D-Glucose 1-phosphate <=> alpha-D-Glucose 6-phosphate (R00959, EC 5.4.2.2). Catalysed by phosphoglucomutase: Pgm1 (136855853); phosphoglucomutase / phosphopentomutase: Pgm2a (136843201).
  alpha-D-Glucose 6-phosphate <=> beta-D-Glucose 6-phosphate (R02739, EC 5.1.3.15, 5.3.1.9). Catalysed by glucose-6-phosphate 1-epimerase: 136839197; glucose-6-phosphate isomerase: Pgi (136843773).
  beta-D-Glucose 6-phosphate <=> D-Glucono-1,5-lactone 6-phosphate. beta-D-Glucose 6-phosphate + NADP+ <=> D-Glucono-1,5-lactone 6-phosphate + NADPH + H+ (R02736, EC 1.1.1.363, 1.1.1.49). Catalysed by glucose-6-phosphate 1-dehydrogenase: 136850106.
  D-Glucono-1,5-lactone 6-phosphate <=> 6-Phospho-D-gluconate. D-Glucono-1,5-lactone 6-phosphate + H2O <=> 6-Phospho-D-gluconate (R02035, EC 3.1.1.31). Catalysed by 6-phosphogluconolactonase: Pgls (136850152).
  6-Phospho-D-gluconate <=> D-Ribulose 5-phosphate. 6-Phospho-D-gluconate + NADP+ <=> D-Ribulose 5-phosphate + CO2 + NADPH + H+ (R01528, EC 1.1.1.44). Catalysed by 6-phosphogluconate dehydrogenase: Pgd (136854886).
  6-Phospho-D-gluconate <=> D-Ribulose 5-phosphate. 6-Phospho-D-gluconate + NAD+ <=> D-Ribulose 5-phosphate + CO2 + NADH + H+ (R10221, EC 1.1.1.343). Catalysed by 6-phosphogluconate dehydrogenase: Pgd.
  beta-D-Glucose 6-phosphate <=> D-Glucono-1,5-lactone 6-phosphate. beta-D-Glucose 6-phosphate + NAD+ <=> D-Glucono-1,5-lactone 6-phosphate + NADH + H+ (R10907, EC 1.1.1.363). Catalysed by glucose-6-phosphate 1-dehydrogenase: 136850106.
  alpha-D-Glucose 6-phosphate <=> beta-D-Fructose 6-phosphate (R02740, EC 5.3.1.9). Catalysed by glucose-6-phosphate isomerase: Pgi.
  alpha-D-Glucose 6-phosphate <=> D-Fructose 6-phosphate (R13199, EC 5.3.1.9). Catalysed by glucose-6-phosphate isomerase: Pgi.
  D-Glucose 1-phosphate <=> D-Glucose 6-phosphate (R08639, EC 5.4.2.2). Catalysed by phosphoglucomutase: Pgm1.
  D-Glucose 6-phosphate <=> D-Glucose. ATP + D-Glucose <=> ADP + D-Glucose 6-phosphate (R00299, EC 2.7.1.1). Catalysed by hexokinase: 136832033, 136832034, Hex-A (136832472).
  D-Glucono-1,5-lactone <=> D-Gluconic acid. D-Glucono-1,5-lactone + H2O <=> D-Gluconic acid (R01519, EC 3.1.1.17). Catalysed by gluconolactonase: 136833893, 136836907.
  D-Glucose 6-phosphate <=> D-Glucose. D-Glucose 6-phosphate + H2O <=> D-Glucose + Orthophosphate (R00303, EC 3.1.3.9). Catalysed by glucose-6-phosphatase: 136845155, 136855657.
  D-Glucose 6-phosphate <=> D-Fructose 6-phosphate (R00771, EC 5.3.1.9). Catalysed by glucose-6-phosphate isomerase: Pgi.
  1D-myo-Inositol 3-phosphate <=> myo-Inositol. 1D-myo-Inositol 3-phosphate + H2O <=> myo-Inositol + Orthophosphate (R01187, EC 3.1.3.25). Catalysed by myo-inositol-1(or 4)-monophosphatase: 136837011.
  myo-Inositol <=> 2,4,6/3,5-Pentahydroxycyclohexanone. myo-Inositol + NAD+ <=> 2,4,6/3,5-Pentahydroxycyclohexanone + NADH + H+ (R01183, EC 1.1.1.18). Catalysed by myo-inositol 2-dehydrogenase / D-chiro-inositol 1-dehydrogenase: 136829332.
  Starch <=> D-Glucose 1-phosphate. Starch + Orthophosphate <=> Amylose + D-Glucose 1-phosphate (R02111, EC 2.4.1.1). Catalysed by glycogen phosphorylase: GlyP (136838543).
  Starch <=> Maltose + Dextrin. Starch <=> Dextrin + Maltose (R02112, EC 3.2.1.1). Catalysed by alpha-amylase: 136826794, 136826795, 136854196.
  Maltodextrin <=> Maltose. Maltodextrin + H2O <=> Maltose (R11262, EC 3.2.1.1). Catalysed by alpha-amylase: 136826794, 136826795, 136854196.
  alpha,alpha-Trehalose <=> D-Glucose. alpha,alpha-Trehalose + H2O <=> 2 D-Glucose (R00010, EC 3.2.1.28). Catalysed by alpha,alpha-trehalase: Treh (136847651).
  Succinate <=> Succinyl-CoA. GTP + Succinate + CoA <=> GDP + Orthophosphate + Succinyl-CoA (R00432, EC 6.2.1.4). Catalysed by succinyl-CoA synthetase alpha subunit: Scsalpha1 (136854223); succinyl-CoA synthetase beta subunit: ScsbetaA (136840794), ScsbetaG (136850108).
  Succinate <=> Succinyl-CoA. ITP + Succinate + CoA <=> IDP + Orthophosphate + Succinyl-CoA (R00727, EC 6.2.1.4). Catalysed by succinyl-CoA synthetase alpha subunit: Scsalpha1; succinyl-CoA synthetase beta subunit: ScsbetaA, ScsbetaG.
  Succinate <=> Fumarate. Quinone + Succinate <=> Hydroquinone + Fumarate (R02164, EC 1.3.5.1). Catalysed by succinate dehydrogenase (ubiquinone) flavoprotein subunit: SdhA (136850197); succinate dehydrogenase (ubiquinone) iron-sulfur subunit: SdhB (136830574); succinate dehydrogenase (ubiquinone) cytochrome b560 subunit: SdhC (136855851); succinate dehydrogenase (ubiquinone) membrane anchor subunit: SdhD (136840573).
  L-Threonine <=> Glycine. L-Threonine <=> Glycine + Acetaldehyde (R00751, EC 4.1.2.48). Catalysed by threonine aldolase: 136825957, 136827935, 136839270, 136842708.
  L-Threonine <=> 2-Oxobutanoate. L-Threonine <=> 2-Oxobutanoate + Ammonia (R00996, EC 4.3.1.19). Catalysed by L-serine/L-threonine ammonia-lyase: 136855401.
  Fe-coproporphyrin III <=> Coproporphyrin III. Fe-coproporphyrin III + 2 H+ <=> Coproporphyrin III + Fe2+ (R11329, EC 4.99.1.9). Catalysed by protoporphyrin/coproporphyrin ferrochelatase: FeCH.
  Aminofructose 6-phosphate <=> Iminoerythrose 4-phosphate. Aminofructose 6-phosphate + D-Ribose 5-phosphate <=> Iminoerythrose 4-phosphate + Sedoheptulose 7-phosphate (R06590, EC 2.2.1.1). Catalysed by transketolase: 136855114.
  AMP <=> ADP. ADP + H2O <=> AMP + Orthophosphate (R00122, EC 3.6.1.5). Catalysed by apyrase: 136840758.
  AMP <=> ADP. ATP + AMP <=> 2 ADP (R00127, EC 2.7.4.3). Catalysed by adenylate kinase: Ak1 (136826168), Ak2 (136839147); adenylate kinase: Ak6 (136849758).
  AMP <=> IMP. AMP + H2O <=> IMP + Ammonia (R00181, EC 3.5.4.6). Catalysed by AMP deaminase: AMPdeam (136848066).
  IMP <=> 1-(5'-Phosphoribosyl)-5-formamido-4-imidazolecarboxamide. IMP + H2O <=> 1-(5'-Phosphoribosyl)-5-formamido-4-imidazolecarboxamide (R01127, EC 3.5.4.10). Catalysed by phosphoribosylaminoimidazolecarboxamide formyltransferase / IMP cyclohydrolase: 136850511.
  IMP <=> Xanthosine 5'-phosphate. IMP + NAD+ + H2O <=> Xanthosine 5'-phosphate + NADH + H+ (R01130, EC 1.1.1.205). Catalysed by IMP dehydrogenase: ras (136855459).
  Xanthosine 5'-phosphate <=> Xanthine. Xanthosine 5'-phosphate + Diphosphate <=> Xanthine + 5-Phospho-alpha-D-ribose 1-diphosphate (R02142, EC 2.4.2.8). Catalysed by hypoxanthine phosphoribosyltransferase: 136842695.
  Xanthosine 5'-phosphate <=> Xanthosine. Xanthosine 5'-phosphate + H2O <=> Xanthosine + Orthophosphate (R02719, EC 3.1.3.5). Catalysed by 5'-nucleotidase: Nt5b (136830856), 136845931; 5'-nucleotidase: 136845880.
  Xanthosine <=> Xanthine. Xanthosine + Orthophosphate <=> Xanthine + alpha-D-Ribose 1-phosphate (R02297, EC 2.4.2.1). Catalysed by purine-nucleoside phosphorylase: 136836960.
  AMP <=> ADP. Nucleoside triphosphate + AMP <=> NDP + ADP (R00333, EC 2.7.4.10). Catalysed by nucleoside-triphosphate--adenylate kinase: Ak3 (136845968).
  L-Asparagine <=> L-Aspartate. L-Asparagine + H2O <=> L-Aspartate + Ammonia (R00485, EC 3.5.1.1). Catalysed by L-asparaginase / beta-aspartyl-peptidase: 136838960.
  Sulfate <=> Adenylyl sulfate. ATP + Sulfate <=> Diphosphate + Adenylyl sulfate (R00529, EC 2.7.7.4). Catalysed by 3'-phosphoadenosine 5'-phosphosulfate synthase: Papss (136838122).
  N-Acetylornithine <=> L-Ornithine. N-Acetylornithine + H2O <=> Acetate + L-Ornithine (R00669, EC 3.5.1.14). Catalysed by aminoacylase: 136826823, 136844751, 136844996.
  (S)-Lactate <=> Pyruvate. (S)-Lactate + NAD+ <=> Pyruvate + NADH + H+ (R00703, EC 1.1.1.27). Catalysed by L-lactate dehydrogenase: Ldh (136846009).
  Ethanol <=> Acetaldehyde. Ethanol + NADP+ <=> Acetaldehyde + NADPH + H+ (R00746, EC 1.1.1.2). Catalysed by alcohol dehydrogenase (NADP+): 136852399, 136852400, 136852407.
  Ethanol <=> Acetaldehyde. Ethanol + NAD+ <=> Acetaldehyde + NADH + H+ (R00754, EC 1.1.1.1). Catalysed by S-(hydroxymethyl)glutathione dehydrogenase / alcohol dehydrogenase: Fdh (136835027), 136835056, 136847233, 136851253.
  5-Phosphoribosylamine <=> 5-Phospho-alpha-D-ribose 1-diphosphate. 5-Phosphoribosylamine + Diphosphate + L-Glutamate <=> L-Glutamine + 5-Phospho-alpha-D-ribose 1-diphosphate + H2O (R01072, EC 2.4.2.14). Catalysed by amidophosphoribosyltransferase: 136827981.
  L-Leucine <=> 4-Methyl-2-oxopentanoate. L-Leucine + 2-Oxoglutarate <=> 4-Methyl-2-oxopentanoate + L-Glutamate (R01090, EC 2.6.1.42). Catalysed by branched-chain amino acid aminotransferase: Bcat.
  Butanoyl-CoA <=> Crotonoyl-CoA. Butanoyl-CoA + FAD <=> FADH2 + Crotonoyl-CoA (R01175, EC 1.3.3.6, 1.3.8.1, 1.3.8.7). Catalysed by acyl-CoA oxidase: 136830219, 136830220, 136846470, 136852206, 136852575; butyryl-CoA dehydrogenase: Arc42 (136847218); acyl-CoA dehydrogenase: Mcad (136848658); short-chain 2-methylacyl-CoA dehydrogenase: 136843727.
  alpha-D-Glucose <=> beta-D-Glucose (R01602, EC 5.1.3.3). Catalysed by aldose 1-epimerase: 136830575.
  beta-D-Glucose <=> beta-D-Glucose 6-phosphate. ATP + beta-D-Glucose <=> ADP + beta-D-Glucose 6-phosphate (R01600, EC 2.7.1.1). Catalysed by hexokinase: 136832033, 136832034, Hex-A.
  beta-D-Glucose <=> beta-D-Glucose 6-phosphate. beta-D-Glucose + ADP <=> beta-D-Glucose 6-phosphate + AMP (R09086, EC 2.7.1.147). Catalysed by ADP-dependent glucokinase: 136842466.
  alpha-D-Glucose <=> alpha-D-Glucose 6-phosphate. ATP + alpha-D-Glucose <=> ADP + alpha-D-Glucose 6-phosphate (R01786, EC 2.7.1.1). Catalysed by hexokinase: 136832033, 136832034, Hex-A.
  (S)-3-Hydroxybutanoyl-CoA <=> Acetoacetyl-CoA. (S)-3-Hydroxybutanoyl-CoA + NAD+ <=> Acetoacetyl-CoA + NADH + H+ (R01975, EC 1.1.1.35). Catalysed by 3-hydroxyacyl-CoA dehydrogenase: 136826598.
  2-Hexaprenyl-3-methyl-5-hydroxy-6-methoxy-1,4-benzoquinone <=> Ubiquinone-6. 2-Hexaprenyl-3-methyl-5-hydroxy-6-methoxy-1,4-benzoquinone + S-Adenosyl-L-methionine <=> Ubiquinone-6 + S-Adenosyl-L-homocysteine (R02175, EC 2.1.1.64). Catalysed by polyprenyldihydroxybenzoate methyltransferase / 3-demethylubiquinol 3-O-methyltransferase: Coq3.
  Bilirubin <=> Bilirubin beta-diglucuronide. 2 UDP-glucuronate + Bilirubin <=> 2 UDP + Bilirubin beta-diglucuronide (R02389, EC 2.4.1.17). Catalysed by glucuronosyltransferase: 136826118, 136826119, 136838136.
  Bilirubin beta-diglucuronide <=> D-Urobilinogen. Bilirubin beta-diglucuronide + 2 H2O + 3 Reduced acceptor <=> D-Urobilinogen + 2 D-Glucuronate + 3 Acceptor (R04979, EC 3.2.1.31). Catalysed by beta-glucuronidase: 136825525, 136852937.
  Long-chain acyl-CoA <=> Long-chain fatty acid. Long-chain acyl-CoA + H2O <=> Long-chain fatty acid + CoA (R09450, EC 3.1.2.2). Catalysed by acyl-coenzyme A thioesterase 1/2/4: 136826966, 136840926, 136844550, 136845000.
  Long-chain acyl-CoA <=> Long-chain alcohol. Long-chain acyl-CoA + 2 NADPH + 2 H+ <=> Long-chain alcohol + 2 NADP+ + CoA (R10104, EC 1.2.1.84). Catalysed by alcohol-forming fatty acyl-CoA reductase: 136829721, 136829763.
  (S)-3-Hydroxybutanoyl-CoA <=> Crotonoyl-CoA. (S)-3-Hydroxybutanoyl-CoA <=> Crotonoyl-CoA + H2O (R03026, EC 4.2.1.17). Catalysed by enoyl-CoA hydratase: 136841846; enoyl-CoA hydratase / long-chain 3-hydroxyacyl-CoA dehydrogenase: 136840237.
  (S)-2-Methylbutanoyl-CoA <=> 2-Methylbut-2-enoyl-CoA. (S)-2-Methylbutanoyl-CoA + Acceptor <=> 2-Methylbut-2-enoyl-CoA + Reduced acceptor (R03172, EC 1.3.8.1, 1.3.8.5, 1.3.8.7). Catalysed by butyryl-CoA dehydrogenase: Arc42; acyl-CoA dehydrogenase: Mcad; short-chain 2-methylacyl-CoA dehydrogenase: 136843727.
  Links (S)-2-Methylbutanoyl-CoA and CoA. (S)-2-Methylbutanoyl-CoA + Enzyme N6-(dihydrolipoyl)lysine <=> CoA + [Dihydrolipoyllysine-residue (2-methylpropanoyl)transferase] S-(2-methylbutanoyl)dihydrolipoyllysine (R03174, EC 2.3.1.168). Catalysed by 2-oxoisovalerate dehydrogenase E2 component (dihydrolipoyl transacylase): Dbct (136849891).
  5-Phosphoribosylamine <=> 5'-Phosphoribosylglycinamide. ATP + 5-Phosphoribosylamine + Glycine <=> ADP + Orthophosphate + 5'-Phosphoribosylglycinamide (R04144, EC 6.3.4.13). Catalysed by phosphoribosylamine--glycine ligase / phosphoribosylglycinamide formyltransferase / phosphoribosylformylglycinamidine cyclo-ligase: Gart (136853189).
  5'-Phosphoribosylglycinamide <=> 5'-Phosphoribosyl-N-formylglycinamide. 10-Formyltetrahydrofolate + 5'-Phosphoribosylglycinamide <=> Tetrahydrofolate + 5'-Phosphoribosyl-N-formylglycinamide (R04325, EC 2.1.2.2). Catalysed by phosphoribosylamine--glycine ligase / phosphoribosylglycinamide formyltransferase / phosphoribosylformylglycinamidine cyclo-ligase: Gart.
  5'-Phosphoribosyl-N-formylglycinamide <=> 2-(Formamido)-N1-(5'-phosphoribosyl)acetamidine. ATP + 5'-Phosphoribosyl-N-formylglycinamide + L-Glutamine + H2O <=> ADP + Orthophosphate + 2-(Formamido)-N1-(5'-phosphoribosyl)acetamidine + L-Glutamate (R04463, EC 6.3.5.3). Catalysed by phosphoribosylformylglycinamidine synthase: Pfas (136838869).
  2-(Formamido)-N1-(5'-phosphoribosyl)acetamidine <=> Aminoimidazole ribotide. ATP + 2-(Formamido)-N1-(5'-phosphoribosyl)acetamidine <=> ADP + Orthophosphate + Aminoimidazole ribotide (R04208, EC 6.3.3.1). Catalysed by phosphoribosylamine--glycine ligase / phosphoribosylglycinamide formyltransferase / phosphoribosylformylglycinamidine cyclo-ligase: Gart.
  1-(5-Phospho-D-ribosyl)-5-amino-4-imidazolecarboxylate <=> Aminoimidazole ribotide. 1-(5-Phospho-D-ribosyl)-5-amino-4-imidazolecarboxylate <=> Aminoimidazole ribotide + CO2 (R04209, EC 4.1.1.21). Catalysed by phosphoribosylaminoimidazole carboxylase / phosphoribosylaminoimidazole-succinocarboxamide synthase: Paics (136827980).
  1-(5-Phospho-D-ribosyl)-5-amino-4-imidazolecarboxylate <=> 1-(5'-Phosphoribosyl)-5-amino-4-(N-succinocarboxamide)-imidazole. ATP + 1-(5-Phospho-D-ribosyl)-5-amino-4-imidazolecarboxylate + L-Aspartate <=> ADP + Orthophosphate + 1-(5'-Phosphoribosyl)-5-amino-4-(N-succinocarboxamide)-imidazole (R04591, EC 6.3.2.6). Catalysed by phosphoribosylaminoimidazole carboxylase / phosphoribosylaminoimidazole-succinocarboxamide synthase: Paics.
  1-(5'-Phosphoribosyl)-5-amino-4-(N-succinocarboxamide)-imidazole <=> 1-(5'-Phosphoribosyl)-5-amino-4-imidazolecarboxamide. 1-(5'-Phosphoribosyl)-5-amino-4-(N-succinocarboxamide)-imidazole <=> Fumarate + 1-(5'-Phosphoribosyl)-5-amino-4-imidazolecarboxamide (R04559, EC 4.3.2.2). Catalysed by adenylosuccinate lyase: Adsl (136835074).
  1-(5'-Phosphoribosyl)-5-amino-4-imidazolecarboxamide <=> 1-(5'-Phosphoribosyl)-5-formamido-4-imidazolecarboxamide. 10-Formyltetrahydrofolate + 1-(5'-Phosphoribosyl)-5-amino-4-imidazolecarboxamide <=> Tetrahydrofolate + 1-(5'-Phosphoribosyl)-5-formamido-4-imidazolecarboxamide (R04560, EC 2.1.2.3). Catalysed by phosphoribosylaminoimidazolecarboxamide formyltransferase / IMP cyclohydrolase: 136850511.
  (2S,3S)-3-Hydroxy-2-methylbutanoyl-CoA <=> 2-Methylacetoacetyl-CoA. (2S,3S)-3-Hydroxy-2-methylbutanoyl-CoA + NAD+ <=> 2-Methylacetoacetyl-CoA + NADH + H+ (R04203, EC 1.1.1.178, 1.1.1.35). Catalysed by 3-hydroxyacyl-CoA dehydrogenase: 136826598; 3-hydroxyacyl-CoA dehydrogenase / 3-hydroxy-2-methylbutyryl-CoA dehydrogenase: scu (136840195).
  (2S,3S)-3-Hydroxy-2-methylbutanoyl-CoA <=> 2-Methylbut-2-enoyl-CoA. (2S,3S)-3-Hydroxy-2-methylbutanoyl-CoA <=> 2-Methylbut-2-enoyl-CoA + H2O (R04204, EC 4.2.1.17). Catalysed by enoyl-CoA hydratase: 136841846; enoyl-CoA hydratase / long-chain 3-hydroxyacyl-CoA dehydrogenase: 136840237.
  Chlorophyllide <=> Chlorophyll a. Chlorophyll a + H2O <=> Chlorophyllide + Phytol (R05618, EC 3.1.1.14). Catalysed by chlorophyllase: 136852139.
  Chlorophyllide b <=> Chlorophyll b. Chlorophyll b + H2O <=> Chlorophyllide b + Phytol (R09068, EC 3.1.1.14). Catalysed by chlorophyllase: 136852139.
  Lathosterol <=> 7-Dehydrocholesterol. Lathosterol + 2 Ferrocytochrome b5 + Oxygen + 2 H+ <=> 7-Dehydrocholesterol + 2 Ferricytochrome b5 + 2 H2O (R07215, EC 1.14.19.20). Catalysed by Delta7-sterol 5-desaturase: 136842580, 136842582.
  1,7-Dimethylxanthine <=> 1,7-Dimethyluric acid. 1,7-Dimethylxanthine + Oxygen + H2O <=> 1,7-Dimethyluric acid + Hydrogen peroxide (R07977, EC 1.17.3.2). Catalysed by xanthine dehydrogenase/oxidase: 136826853, 136833703, 136838442, ry (136838590), 136847806, 136849166, 136849256.
  alpha-D-Glucose <=> alpha-D-Glucose 6-phosphate. alpha-D-Glucose + ADP <=> alpha-D-Glucose 6-phosphate + AMP (R09085, EC 2.7.1.147). Catalysed by ADP-dependent glucokinase: 136842466.
  Very-long-chain (3R)-3-hydroxyacyl-CoA <=> Very-long-chain 3-oxoacyl-CoA. Very-long-chain (3R)-3-hydroxyacyl-CoA + NADP+ <=> Very-long-chain 3-oxoacyl-CoA + NADPH + H+ (R10826, EC 1.1.1.330). Catalysed by 17beta-estradiol 17-dehydrogenase / very-long-chain 3-oxoacyl-CoA reductase: 136854089.
  Very-long-chain (3R)-3-hydroxyacyl-CoA <=> Very-long-chain trans-2,3-dehydroacyl-CoA. Very-long-chain (3R)-3-hydroxyacyl-CoA <=> Very-long-chain trans-2,3-dehydroacyl-CoA + H2O (R10827, EC 4.2.1.134). Catalysed by very-long-chain (3R)-3-hydroxyacyl-CoA dehydratase: Hacd2 (136840000), Hacd1 (136845869).
  Very-long-chain trans-2,3-dehydroacyl-CoA <=> Very-long-chain acyl-CoA. Very-long-chain acyl-CoA + NADP+ <=> Very-long-chain trans-2,3-dehydroacyl-CoA + NADPH + H+ (R10828, EC 1.3.1.93). Catalysed by very-long-chain enoyl-CoA reductase: Sc2 (136829289).
  UDP-glucose <=> D-Glucose 1-phosphate. UDP-glucose + H2O <=> UMP + D-Glucose 1-phosphate (R00287, EC 3.6.1.9). Catalysed by ectonucleotide pyrophosphatase/phosphodiesterase family member 1/3: 136837692, 136839103, 136843666, 136843667, 136847410.
  UDP-glucose <=> D-Glucose 1-phosphate. UTP + D-Glucose 1-phosphate <=> Diphosphate + UDP-glucose (R00289, EC 2.7.7.9). Catalysed by UTP--glucose-1-phosphate uridylyltransferase: 136843696, 136856645.
  UDP-glucose <=> Amylose. UDP-glucose + Amylose <=> UDP + Amylose (R00292, EC 2.4.1.11). Catalysed by glycogen synthase: GlyS (136841619); glycogenin: Gyg (136828071).
  D-Fructose <=> D-Fructose 6-phosphate. ATP + D-Fructose <=> ADP + D-Fructose 6-phosphate (R00760, EC 2.7.1.1). Catalysed by hexokinase: 136832033, 136832034, Hex-A.
  Sucrose <=> D-Fructose. Sucrose + H2O <=> D-Fructose + D-Glucose (R00801, EC 3.2.1.10, 3.2.1.20, 3.2.1.48). Catalysed by alpha-glucosidase: 136828921, 136833652, 136849024, 136855859; sucrase-isomaltase: 136855769; lysosomal alpha-glucosidase: 136836730, 136849186.
  UDP-glucose <=> alpha,alpha'-Trehalose 6-phosphate. UDP-glucose + alpha-D-Glucose 6-phosphate <=> UDP + alpha,alpha'-Trehalose 6-phosphate (R02737, EC 2.4.1.15). Catalysed by trehalose 6-phosphate synthase/phosphatase: Tps1 (136825245).
  alpha,alpha'-Trehalose 6-phosphate <=> alpha,alpha-Trehalose. alpha,alpha'-Trehalose 6-phosphate + H2O <=> alpha,alpha-Trehalose + Orthophosphate (R02778, EC 3.1.3.12). Catalysed by trehalose 6-phosphate synthase/phosphatase: Tps1.
  (S)-3-Methyl-2-oxopentanoic acid + Enzyme N6-(lipoyl)lysine <=> [Dihydrolipoyllysine-residue (2-methylpropanoyl)transferase] S-(2-methylbutanoyl)dihydrolipoyllysine + CO2 (R04225, EC 1.2.4.4). Catalysed by 2-oxoisovalerate dehydrogenase E1 component subunit alpha: BckdhA (136852361); 2-oxoisovalerate dehydrogenase E1 component subunit beta: BckdhB (136833735).
  Episterol + 2 Ferrocytochrome b5 + Oxygen + 2 H+ <=> 5,7,24(28)-Ergostatrienol + 2 Ferricytochrome b5 + 2 H2O (R07505). Catalysed by Delta7-sterol 5-desaturase: 136842580, 136842582.
  Enzyme N6-(dihydrolipoyl)lysine + NAD+ <=> Enzyme N6-(lipoyl)lysine + NADH + H+ (R07618, EC 1.8.1.4). Catalysed by dihydrolipoyl dehydrogenase: 136847264.

## Other genes on the map
  136854995: LOW QUALITY PROTEIN: inositol monophosphatase 3 [K15759; EC 3.1.3.7]

## Modules complete in this genome
  C10-C20 isoprenoid biosynthesis, non-plant eukaryotes (M00367)
  C5 isoprenoid biosynthesis, mevalonate pathway (M00095)
  Heme biosynthesis, animals and fungi, glycine => heme (M00868)
